A KEGG organism pathway
Organism: Streptomyces sp. BRB040 (Prokaryotes > Bacteria > Actinomycetota > Streptomyces)
Derived from the reference map by orthology, which does not show that the pathway is active here.
Only part of this genome's gene assignments is listed here.

Reactions:
  p-Tolualdehyde => Toluate. p-Tolualdehyde + NADP+ + H2O <=> Toluate + NADPH + H+ (R05289, EC 1.2.1.28). Catalysed by benzaldehyde dehydrogenase (NAD): ABDE16_35765.
  2-Methylbenzaldehyde => o-Toluate. 2-Methylbenzaldehyde + NADP+ + H2O <=> o-Toluate + NADPH + H+ (R05663, EC 1.2.1.28). Catalysed by benzaldehyde dehydrogenase (NAD): ABDE16_35765.
  3-Methylbenzaldehyde => m-Methylbenzoate. 3-Methylbenzaldehyde + NADP+ + H2O <=> m-Methylbenzoate + NADPH + H+ (R05664, EC 1.2.1.28). Catalysed by benzaldehyde dehydrogenase (NAD): ABDE16_35765.
  2-Hydroxy-2,4-pentadienoate => 4-Hydroxy-2-oxopentanoate. 2-Hydroxy-2,4-pentadienoate + H2O <=> 4-Hydroxy-2-oxopentanoate (R02601, EC 4.2.1.80). Catalysed by 2-keto-4-pentenoate hydratase: ABDE16_32605.

Name of this pathway: Xylene degradation - Streptomyces sp. BRB040
KEGG pathway stbr00622
Class: Metabolism > Xenobiotics biodegradation and metabolism
